AGORA2 Staphylococcus aureus subsp aureus MW2: Propanoate metabolism
Organism: Staphylococcus aureus subsp aureus MW2
5 reactions and 7 genes.

reaction | equation | compartment | EC | gene rule | PMID
AACOAT: Acetoacetyl Coenzyme A:Acetate Coa-Transferase | Acetoacetate + ATP + CoA → Acetoacetyl-CoA + AMP + Diphosphate | cytosol | 6.2.1.16 | (MW_RS02905 or MW_RS01100 or MW_RS00805) and unknown gene | -
OBTFL: 2-Oxobutanoate formate lyase | 2-Oxobutanoate + CoA → Formate + Propanoyl-CoA | cytosol | 2.3.1.54 | MW_RS01045 | -
PTA2: Phosphate acetyltransferase | phosphate + Propanoyl-CoA → CoA + Propanoyl phosphate | cytosol | 2.3.1.8 | MW_RS02970 | -
PPAKr: Propionate kinase | ADP + Propanoyl phosphate ⇌ ATP + Propionate | cytosol | 2.7.2.1 | MW_RS08830 | -
ACCOAL: Acetate Coenzyme A Ligase (ADP-Forming) | ATP + CoA + Propionate → ADP + phosphate + Propanoyl-CoA | cytosol | 6.2.1.13 | MW_RS08960 and unknown gene | -

Genes: MW_RS02905, MW_RS01100, MW_RS00805, MW_RS08960, MW_RS01045, MW_RS08830, MW_RS02970